One subsystem of AGORA2 Helicobacter pylori Hp P 26, a genome-scale metabolic model of Helicobacter pylori Hp P 26, version 2.01: 148 reactions and 33 genes.
Reactions are grouped by the subsystem they have in other AGORA2 strains.

1. S-adenosylhomocysteine nucleosidase, EC 3.2.2.9
   S-Adenosyl-L-homocysteine + H2O -> Adenine + S-Ribosyl-L-homocysteine  (cytoplasm)

2. 14-methyl-hexa-decanoyl-ACP[acyl-carrier-protein] transferase, EC 2.3.1.180
   14-methyl-hexa-decanoyl-ACP + CoA <-> acyl carrier protein + fa12coa,Anteiso-C17:0 CoA Anteisoheptadecanoyl-CoA  (cytoplasm)
   Genes: WP_001198999.1 or AYS55_RS00825

3. 2-methylbutanoyl-CoA[acyl-carrier-protein] transferase, EC 2.3.1.180
   2-methylbutanoyl-CoA(4-) + acyl carrier protein <-> 2-methylbutanoyl-ACP,2-methylbutyryl-ACP + CoA  (cytoplasm)
   Genes: WP_001198999.1 or AYS55_RS00825

4. 12-methyl-tetra-decanoyl-ACP[acyl-carrier-protein] transferase, EC 2.3.1.180
   12-methyl-tetra-decanoyl-ACP + CoA <-> acyl carrier protein + fa4coa,Anteiso-C15:0 CoA Anteisopentadecanoyl-CoA  (cytoplasm)
   Genes: AYS55_RS00825 or WP_001198999.1

5. 2-methylpropionyl-CoA[acyl-carrier-protein] transferase, EC 2.3.1.180
   acyl carrier protein + isobutyryl-CoA(4-) <-> 2-methylpropionyl-ACP,isobutyryl-ACP + CoA  (cytoplasm)
   Genes: AYS55_RS00825 or WP_001198999.1

6. 14-methyl-pentadecanoyl-ACP[acyl-carrier-protein] transferase, EC 2.3.1.180
   14-methyl-pentadecanoyl-ACP + CoA <-> acyl carrier protein + fa6coa,Iso-C16:0 CoA Isohexadecanoyl-CoA  (cytoplasm)
   Genes: AYS55_RS00825 or WP_001198999.1

7. 15-methyl-hexa-decanoyl-ACP[acyl-carrier-protein] transferase, EC 2.3.1.180
   15-methyl-hexa-decanoyl-ACP + CoA <-> acyl carrier protein + fa11coa, Iso-C17:0 CoA Isoheptadecanoyl-CoA  (cytoplasm)
   Genes: AYS55_RS00825 or WP_001198999.1

8. 13-methyl-tetra-decanoyl-ACP[acyl-carrier-protein] transferase, EC 2.3.1.180
   13-methyl-tetra-decanoyl-ACP + CoA <-> acyl carrier protein + fa3coa,Iso-C15:0 CoA Isopentadecanoyl-CoA  (cytoplasm)
   Genes: AYS55_RS00825 or WP_001198999.1

9. 12-methyl-tridecanoyl-ACP[acyl-carrier-protein] transferase, EC 2.3.1.180
   12-methyl-tridecanoyl-ACP + CoA <-> acyl carrier protein + fa1coa,Iso-C14:0 CoA Isotetradecanoyl-CoA  (cytoplasm)
   Genes: WP_001198999.1 or AYS55_RS00825

10. 3-methylbutanoyl-CoA[acyl-carrier-protein] transferase, EC 2.3.1.180
   acyl carrier protein + Isovaleryl-CoA <-> 3-methylbutanoyl-ACP,isovaleryl-ACP + CoA  (cytoplasm)
   Genes: AYS55_RS00825 or WP_001198999.1

11. Malonyl CoAacyl carrier protein S malonyltransferase
   acyl carrier protein + Malonyl-CoA -> CoA + Malonyl-[acyl-carrier protein]  (cytoplasm)
   Genes: AYS55_RS00825 or WP_001198999.1

12. hexadecanoyl-ACP[acyl-carrier-protein] transferase, EC 2.3.1.180
   CoA + Palmitoyl-ACP (n-C16:0ACP) <-> acyl carrier protein + Palmitoyl-CoA (n-C16:0CoA)  (cytoplasm)
   Genes: WP_001198999.1 or AYS55_RS00825

13. stearyl-ACP[acyl-carrier-protein] transferase, EC 2.3.1.180
   CoA + Octadecanoyl-ACP (n-C18:0ACP) <-> acyl carrier protein + Stearoyl-CoA (n-C18:0CoA)  (cytoplasm)
   Genes: WP_001198999.1 or AYS55_RS00825

14. tetradecanoyl-ACP[acyl-carrier-protein] transferase, EC 2.3.1.180
   CoA + Myristoyl-ACP (n-C14:0ACP) <-> acyl carrier protein + Tetradecanoyl-CoA (n-C14:0CoA)  (cytoplasm)
   Genes: WP_001198999.1 or AYS55_RS00825

15. myristoyl-1-acylglycerol-3-phosphate O-acyltransferase, EC 2.3.1.51
   1-tetradecanoyl-sn-glycerol 3-phosphate + Tetradecanoyl-CoA (n-C14:0CoA) -> CoA + 1,2-ditetradecanoyl-sn-glycerol 3-phosphate  (cytoplasm)
   Genes: AYS55_RS04780 or WP_000841614.1

16. CDP-diacylglycerol synthetase (n-C14:0), EC 2.7.7.41
   CTP + H+ + 1,2-ditetradecanoyl-sn-glycerol 3-phosphate -> CDP-1,2-ditetradecanoylglycerol + Diphosphate  (cytoplasm)
   Genes: AYS55_RS01445 or WP_000656958.1

17. CDP-Diacylglycerol pyrophostatase (n-C14:0), EC 3.6.1.26
   CDP-1,2-ditetradecanoylglycerol + H2O -> CMP + 2 H+ + 1,2-ditetradecanoyl-sn-glycerol 3-phosphate  (cytoplasm)
   Genes: AYS55_RS07165

18. Phosphatidylglycerol synthase (n-C14:0), EC 2.7.8.5
   CDP-1,2-ditetradecanoylglycerol + Glycerol 3-phosphate -> CMP + H+ + Phosphatidylglycerophosphate (ditetradecanoyl, n-C14:0)  (cytoplasm)
   Genes: WP_000645590.1 or AYS55_RS02510

19. phosphatidylglycerol phosphate phosphatase (n-C14:0), EC 3.1.3.27
   H2O + Phosphatidylglycerophosphate (ditetradecanoyl, n-C14:0) -> Phosphatidylglycerol (ditetradecanoyl, n-C14:0) + phosphate  (cytoplasm)
   Genes: AYS55_RS06495 or WP_000357302.1

20. myristoyl-cardiolipin synthase, EC 2.7.8.-
   2 Phosphatidylglycerol (ditetradecanoyl, n-C14:0) <-> cardiolipin (tetratetradecanoyl, n-C14:0) + Glycerol  (cytoplasm)
   Genes: AYS55_RS01310

21. palmitoyl-cardiolipin synthase, EC 2.7.8.-
   2 Phosphatidylglycerol (dihexadecanoyl, n-C16:0) <-> cardiolipin (tetrahexadecanoyl, n-C16:0) + Glycerol  (cytoplasm)
   Genes: AYS55_RS01310

22. stearoyl-cardiolipin synthase, EC 2.7.8.-
   2 Phosphatidylglycerol (dioctadecanoyl, n-C18:0) <-> cardiolipin (tetraoctadecanoyl, n-C18:0) + Glycerol  (cytoplasm)
   Genes: AYS55_RS01310

23. anteisopentadecanoyl-cardiolipin synthase, EC 2.7.8.-
   2 Phosphatidylglycerol (12-methyl-tetradecanoyl, anteiso-C15) <-> cardiolipin (12-methyl-tetradecanoyl, anteiso-C15) + Glycerol  (cytoplasm)
   Genes: AYS55_RS01310

24. anteisoheptadecanoyl-cardiolipin synthase, EC 2.7.8.-
   2 Phosphatidylglycerol (14-methyl-hexadecanoyl, anteiso-C17) <-> cardiolipin (14-methyl-hexadecanoyl, anteiso-C17) + Glycerol  (cytoplasm)
   Genes: AYS55_RS01310

25. isotetradecanoyl-cardiolipin synthase, EC 2.7.8.-
   2 Phosphatidylglycerol (12-methyltridecanoyl, iso-C14) <-> cardiolipin (12-methyl-tridecanoyl, iso-C14) + Glycerol  (cytoplasm)
   Genes: AYS55_RS01310

26. isopentadecanoyl-cardiolipin synthase, EC 2.7.8.-
   2 Phosphatidylglycerol (13-methyltetradecanoyl, iso-C15) <-> cardiolipin (13-methyl-tetradecanoyl, iso-C15) + Glycerol  (cytoplasm)
   Genes: AYS55_RS01310

27. isohexadecanoyl-cardiolipin synthase, EC 2.7.8.-
   2 Phosphatidylglycerol (14-methylpentadecanoyl, iso-C16) <-> cardiolipin (14-methyl-pentadecanoyl, iso-C16) + Glycerol  (cytoplasm)
   Genes: AYS55_RS01310

28. isoheptadecanoyl-cardiolipin synthase, EC 2.7.8.-
   2 Phosphatidylglycerol (15-methyl-hexadecanoyl, iso-C17) <-> cardiolipin (15-methyl-hexadecanoyl, iso-C17) + Glycerol  (cytoplasm)
   Genes: AYS55_RS01310

29. Phosphatidylserine syntase (n-C14:0), EC 2.7.8.8
   CDP-1,2-ditetradecanoylglycerol + L-serine -> CMP + H+ + phosphatidylserine (ditetradecanoyl, n-C14:0)  (cytoplasm)
   Genes: AYS55_RS02240 or WP_001122213.1

30. Phosphatidylserine decarboxylase (n-C14:0), EC 4.1.1.65
   H+ + phosphatidylserine (ditetradecanoyl, n-C14:0) -> CO2 + phosphatidylethanolamine (ditetradecanoyl, n-C14:0)  (cytoplasm)
   Genes: WP_000226190.1

31. stearoyl-1-acylglycerol-3-phosphate O-acyltransferase, EC 2.3.1.51
   1-octadecanoyl-sn-glycerol 3-phosphate + Stearoyl-CoA (n-C18:0CoA) -> CoA + 1,2-dioctadecanoyl-sn-glycerol 3-phosphate  (cytoplasm)
   Genes: WP_000841614.1 or AYS55_RS04780

32. CDP-diacylglycerol synthetase (n-C18:0), EC 2.7.7.41
   CTP + H+ + 1,2-dioctadecanoyl-sn-glycerol 3-phosphate -> CDP-1,2-dioctadecanoylglycerol + Diphosphate  (cytoplasm)
   Genes: WP_000656958.1 or AYS55_RS01445

33. CDP-Diacylglycerol pyrophostatase (n-C18:0), EC 3.6.1.26
   CDP-1,2-dioctadecanoylglycerol + H2O -> CMP + 2 H+ + 1,2-dioctadecanoyl-sn-glycerol 3-phosphate  (cytoplasm)
   Genes: AYS55_RS07165

34. Phosphatidylglycerol synthase (n-C18:0), EC 2.7.8.5
   CDP-1,2-dioctadecanoylglycerol + Glycerol 3-phosphate -> CMP + H+ + Phosphatidylglycerophosphate (dioctadecanoyl, n-C18:0)  (cytoplasm)
   Genes: WP_000645590.1 or AYS55_RS02510

35. phosphatidylglycerol phosphate phosphatase (n-C18:0), EC 3.1.3.27
   H2O + Phosphatidylglycerophosphate (dioctadecanoyl, n-C18:0) -> Phosphatidylglycerol (dioctadecanoyl, n-C18:0) + phosphate  (cytoplasm)
   Genes: AYS55_RS06495 or WP_000357302.1

36. Phosphatidylserine syntase (n-C18:0), EC 2.7.8.8
   CDP-1,2-dioctadecanoylglycerol + L-serine -> CMP + H+ + phosphatidylserine (dioctadecanoyl, n-C18:0)  (cytoplasm)
   Genes: AYS55_RS02240 or WP_001122213.1

37. Phosphatidylserine decarboxylase (n-C18:0), EC 4.1.1.65
   H+ + phosphatidylserine (dioctadecanoyl, n-C18:0) -> CO2 + phosphatidylethanolamine (dioctadecanoyl, n-C18:0)  (cytoplasm)
   Genes: WP_000226190.1

38. palmitoyl-1-acylglycerol-3-phosphate O-acyltransferase, EC 2.3.1.51
   1-hexadecanoyl-sn-glycerol 3-phosphate + Palmitoyl-CoA (n-C16:0CoA) -> CoA + 1,2-dihexadecanoyl-sn-glycerol 3-phosphate  (cytoplasm)
   Genes: AYS55_RS04780 or WP_000841614.1

39. CDP-diacylglycerol synthetase (n-C16:0), EC 2.7.7.41
   CTP + H+ + 1,2-dihexadecanoyl-sn-glycerol 3-phosphate -> CDP-1,2-dihexadecanoylglycerol + Diphosphate  (cytoplasm)
   Genes: AYS55_RS01445 or WP_000656958.1

40. CDP-Diacylglycerol pyrophostatase (n-C16:0), EC 3.6.1.26
   CDP-1,2-dihexadecanoylglycerol + H2O -> CMP + 2 H+ + 1,2-dihexadecanoyl-sn-glycerol 3-phosphate  (cytoplasm)
   Genes: AYS55_RS07165

41. Phosphatidylglycerol synthase (n-C16:0), EC 2.7.8.5
   CDP-1,2-dihexadecanoylglycerol + Glycerol 3-phosphate -> CMP + H+ + Phosphatidylglycerophosphate (dihexadecanoyl, n-C16:0)  (cytoplasm)
   Genes: WP_000645590.1 or AYS55_RS02510

42. phosphatidylglycerol phosphate phosphatase (n-C16:0), EC 3.1.3.27
   H2O + Phosphatidylglycerophosphate (dihexadecanoyl, n-C16:0) -> Phosphatidylglycerol (dihexadecanoyl, n-C16:0) + phosphate  (cytoplasm)
   Genes: WP_000357302.1 or AYS55_RS06495

43. Phosphatidylserine syntase (n-C16:0), EC 2.7.8.8
   CDP-1,2-dihexadecanoylglycerol + L-serine -> CMP + H+ + phosphatidylserine (dihexadecanoyl, n-C16:0)  (cytoplasm)
   Genes: AYS55_RS02240 or WP_001122213.1

44. Phosphatidylserine decarboxylase (n-C16:0), EC 4.1.1.65
   H+ + phosphatidylserine (dihexadecanoyl, n-C16:0) -> CO2 + phosphatidylethanolamine (dihexadecanoyl, n-C16:0)  (cytoplasm)
   Genes: WP_000226190.1

45. isotetradecanoyl-1-acylglycerol-3-phosphate O-acyltransferase, EC 2.3.1.51
   1-isotetradecanoyl-sn-glycerol 3-phosphate (12-methyl-tridecanoyl, iso-C14) + fa1coa,Iso-C14:0 CoA Isotetradecanoyl-CoA -> CoA + H+ + 1,2-diisotetradecanoyl-sn-glycerol 3-phosphate (12-methyl-tridecanoyl, iso-C14)  (cytoplasm)
   Genes: AYS55_RS04780 or WP_000841614.1

46. isotetradecanoyl-phosphatidate cytidylyltransferase, EC 2.7.7.41
   CTP + H+ + 1,2-diisotetradecanoyl-sn-glycerol 3-phosphate (12-methyl-tridecanoyl, iso-C14) -> CDP-1,2-diisotetradecanoylglycerol (12-methyl-tridecanoyl, iso-C14) + Diphosphate  (cytoplasm)
   Genes: AYS55_RS01445 or WP_000656958.1

47. isotetradecanoyl-CDPdiacylglycerolsn-glycerol-3-phosphate 3-phosphatidyltransferase, EC 2.7.8.5
   CDP-1,2-diisotetradecanoylglycerol (12-methyl-tridecanoyl, iso-C14) + Glycerol 3-phosphate -> CMP + H+ + Phosphatidylglycerophosphate (12-methyltridecanoyl, iso-C14)  (cytoplasm)
   Genes: WP_000645590.1 or AYS55_RS02510

48. isotetradecanoyl-Phosphatidylglycerophosphate phosphohydrolase, EC 3.1.3.27
   H2O + Phosphatidylglycerophosphate (12-methyltridecanoyl, iso-C14) -> Phosphatidylglycerol (12-methyltridecanoyl, iso-C14) + phosphate  (cytoplasm)
   Genes: AYS55_RS06495 or WP_000357302.1

49. isotetradecanoyl-CDPdiacylglycerol-serine O-phosphatidyltransferase, EC 2.7.8.8
   CDP-1,2-diisotetradecanoylglycerol (12-methyl-tridecanoyl, iso-C14) + L-serine -> CMP + H+ + Phosphatidylserine (12-methyl-tridecanoyl, iso-C14)  (cytoplasm)
   Genes: AYS55_RS02240 or WP_001122213.1

50. isotetradecanoyl-phosphatidylserine decarboxylase, EC 4.1.1.65
   H+ + Phosphatidylserine (12-methyl-tridecanoyl, iso-C14) -> CO2 + Phosphatidylethanolamine (12-methyl-tridecanoyl, iso-C14)  (cytoplasm)
   Genes: WP_000226190.1

51. isotetradecanoyl-glycerol-3-phosphate O-acyltransferase, EC 2.3.1.15
   Glycerol 3-phosphate + H+ + fa1coa,Iso-C14:0 CoA Isotetradecanoyl-CoA -> 1-isotetradecanoyl-sn-glycerol 3-phosphate (12-methyl-tridecanoyl, iso-C14) + CoA  (cytoplasm)
   Genes: WP_001877123.1 or (AYS55_RS01365 and AYS55_RS05085)

52. isopentadecanoyl-1-acylglycerol-3-phosphate O-acyltransferase, EC 2.3.1.51
   1-isopentadecanoyl-sn-glycerol 3-phosphate (13-methyl-tetradecanoyl, iso-C15) + fa3coa,Iso-C15:0 CoA Isopentadecanoyl-CoA -> CoA + H+ + 1,2-diisopentadecanoyl-sn-glycerol 3-phosphate (13-methyl-tetradecanoyl, iso-C15)  (cytoplasm)
   Genes: WP_000841614.1 or AYS55_RS04780

53. isopentadecanoyl-phosphatidate cytidylyltransferase, EC 2.7.7.41
   CTP + H+ + 1,2-diisopentadecanoyl-sn-glycerol 3-phosphate (13-methyl-tetradecanoyl, iso-C15) -> CDP-1,2-diisopentadecanoylglycerol (13-methyl-tetradecanoyl, iso-C15) + Diphosphate  (cytoplasm)
   Genes: AYS55_RS01445 or WP_000656958.1

54. isopentadecanoyl-CDPdiacylglycerolsn-glycerol-3-phosphate 3-phosphatidyltransferase, EC 2.7.8.5
   CDP-1,2-diisopentadecanoylglycerol (13-methyl-tetradecanoyl, iso-C15) + Glycerol 3-phosphate -> CMP + H+ + Phosphatidylglycerophosphate (13-methyltetradecanoyl, iso-C15)  (cytoplasm)
   Genes: AYS55_RS02510 or WP_000645590.1

55. isopentadecanoyl-Phosphatidylglycerophosphate phosphohydrolase, EC 3.1.3.27
   H2O + Phosphatidylglycerophosphate (13-methyltetradecanoyl, iso-C15) -> Phosphatidylglycerol (13-methyltetradecanoyl, iso-C15) + phosphate  (cytoplasm)
   Genes: WP_000357302.1 or AYS55_RS06495

56. isopentadecanoyl-CDPdiacylglycerol-serine O-phosphatidyltransferase, EC 2.7.8.8
   CDP-1,2-diisopentadecanoylglycerol (13-methyl-tetradecanoyl, iso-C15) + L-serine -> CMP + H+ + Phosphatidylserine (13-methyl-tetradecanoyl, iso-C15)  (cytoplasm)
   Genes: AYS55_RS02240 or WP_001122213.1

57. isopentadecanoyl-phosphatidylserine decarboxylase, EC 4.1.1.65
   H+ + Phosphatidylserine (13-methyl-tetradecanoyl, iso-C15) -> CO2 + Phosphatidylethanolamine (13-methyl-tetradecanoyl, iso-C15)  (cytoplasm)
   Genes: WP_000226190.1

58. isopentadecanoyl-glycerol-3-phosphate O-acyltransferase, EC 2.3.1.15
   Glycerol 3-phosphate + H+ + fa3coa,Iso-C15:0 CoA Isopentadecanoyl-CoA -> 1-isopentadecanoyl-sn-glycerol 3-phosphate (13-methyl-tetradecanoyl, iso-C15) + CoA  (cytoplasm)
   Genes: WP_001877123.1 or (AYS55_RS05085 and AYS55_RS01365)

59. isoheptadecanoyl-1-acylglycerol-3-phosphate O-acyltransferase, EC 2.3.1.51
   1-isoheptadecanoyl-sn-glycerol 3-phosphate (15-methyl-hexadecanoyl, iso-C17) + fa11coa, Iso-C17:0 CoA Isoheptadecanoyl-CoA -> CoA + 1,2-diisoheptadecanoyl-sn-glycerol 3-phosphate (15-methyl-hexadecanoyl, iso-C17)  (cytoplasm)
   Genes: AYS55_RS04780 or WP_000841614.1

60. isoheptadecanoyl-phosphatidate cytidylyltransferase, EC 2.7.7.41
   CTP + H+ + 1,2-diisoheptadecanoyl-sn-glycerol 3-phosphate (15-methyl-hexadecanoyl, iso-C17) -> CDP-1,2-diisoheptadecanoylglycerol (15-methyl-hexadecanoyl, iso-C17) + Diphosphate  (cytoplasm)
   Genes: WP_000656958.1 or AYS55_RS01445

61. isoheptadecanoyl-CDPdiacylglycerolsn-glycerol-3-phosphate 3-phosphatidyltransferase, EC 2.7.8.5
   CDP-1,2-diisoheptadecanoylglycerol (15-methyl-hexadecanoyl, iso-C17) + Glycerol 3-phosphate -> CMP + H+ + Phosphatidylglycerophosphate (15-methyl-hexadecanoyl, iso-C17)  (cytoplasm)
   Genes: AYS55_RS02510 or WP_000645590.1

62. isoheptadecanoyl-Phosphatidylglycerophosphate phosphohydrolase, EC 3.1.3.27
   H2O + Phosphatidylglycerophosphate (15-methyl-hexadecanoyl, iso-C17) -> Phosphatidylglycerol (15-methyl-hexadecanoyl, iso-C17) + phosphate  (cytoplasm)
   Genes: WP_000357302.1 or AYS55_RS06495

63. isoheptadecanoyl-CDPdiacylglycerol-serine O-phosphatidyltransferase, EC 2.7.8.8
   CDP-1,2-diisoheptadecanoylglycerol (15-methyl-hexadecanoyl, iso-C17) + L-serine -> CMP + H+ + Phosphatidylserine (15-methyl-hexadecanoyl, iso-C17)  (cytoplasm)
   Genes: WP_001122213.1 or AYS55_RS02240

64. isoheptadecanoyl-phosphatidylserine decarboxylase, EC 4.1.1.65
   H+ + Phosphatidylserine (15-methyl-hexadecanoyl, iso-C17) -> CO2 + Phosphatidylethanolamine (15-methyl-hexadecanoyl, iso-C17)  (cytoplasm)
   Genes: WP_000226190.1

65. isoheptadecanoyl-glycerol-3-phosphate O-acyltransferase, EC 2.3.1.15
   Glycerol 3-phosphate + fa11coa, Iso-C17:0 CoA Isoheptadecanoyl-CoA -> 1-isoheptadecanoyl-sn-glycerol 3-phosphate (15-methyl-hexadecanoyl, iso-C17) + CoA  (cytoplasm)
   Genes: WP_001877123.1 or (AYS55_RS01365 and AYS55_RS05085)

66. isohexadecanoyl-1-acylglycerol-3-phosphate O-acyltransferase, EC 2.3.1.51
   1-isohexadecanoyl-sn-glycerol 3-phosphate (14-methyl-pentadecanoyl, iso-C16) + fa6coa,Iso-C16:0 CoA Isohexadecanoyl-CoA -> CoA + H+ + 1,2-diisohexadecanoyl-sn-glycerol 3-phosphate (14-methyl-pentadecanoyl, iso-C16)  (cytoplasm)
   Genes: WP_000841614.1 or AYS55_RS04780

67. isohexadecanoyl-phosphatidate cytidylyltransferase, EC 2.7.7.41
   CTP + H+ + 1,2-diisohexadecanoyl-sn-glycerol 3-phosphate (14-methyl-pentadecanoyl, iso-C16) -> CDP-1,2-diisohexadecanoylglycerol (14-methyl-pentadecanoyl, iso-C16) + Diphosphate  (cytoplasm)
   Genes: WP_000656958.1 or AYS55_RS01445

68. isohexadecanoyl-CDPdiacylglycerolsn-glycerol-3-phosphate 3-phosphatidyltransferase, EC 2.7.8.5
   CDP-1,2-diisohexadecanoylglycerol (14-methyl-pentadecanoyl, iso-C16) + Glycerol 3-phosphate -> CMP + H+ + Phosphatidylglycerophosphate (14-methylpentadecanoyl, iso-C16)  (cytoplasm)
   Genes: AYS55_RS02510 or WP_000645590.1

69. isohexadecanoyl-Phosphatidylglycerophosphate phosphohydrolase, EC 3.1.3.27
   H2O + Phosphatidylglycerophosphate (14-methylpentadecanoyl, iso-C16) -> Phosphatidylglycerol (14-methylpentadecanoyl, iso-C16) + phosphate  (cytoplasm)
   Genes: WP_000357302.1 or AYS55_RS06495

70. isohexadecanoyl-CDPdiacylglycerol-serine O-phosphatidyltransferase, EC 2.7.8.8
   CDP-1,2-diisohexadecanoylglycerol (14-methyl-pentadecanoyl, iso-C16) + L-serine -> CMP + H+ + Phosphatidylserine (14-methyl-pentadecanoyl, iso-C16)  (cytoplasm)
   Genes: WP_001122213.1 or AYS55_RS02240

71. isohexadecanoyl-phosphatidylserine decarboxylase, EC 4.1.1.65
   H+ + Phosphatidylserine (14-methyl-pentadecanoyl, iso-C16) -> CO2 + Phosphatidylethanolamine (14-methyl-pentadecanoyl, iso-C16)  (cytoplasm)
   Genes: WP_000226190.1

72. isohexadecanoyl-glycerol-3-phosphate O-acyltransferase, EC 2.3.1.15
   Glycerol 3-phosphate + H+ + fa6coa,Iso-C16:0 CoA Isohexadecanoyl-CoA -> 1-isohexadecanoyl-sn-glycerol 3-phosphate (14-methyl-pentadecanoyl, iso-C16) + CoA  (cytoplasm)
   Genes: WP_001877123.1 or (AYS55_RS05085 and AYS55_RS01365)

73. anteisopentadecanoyl-1-acylglycerol-3-phosphate O-acyltransferase, EC 2.3.1.51
   1-anteisopentadecanoyl-sn-glycerol 3-phosphate (12-methyl-tetradecanoyl, anteiso-C15) + fa4coa,Anteiso-C15:0 CoA Anteisopentadecanoyl-CoA -> CoA + H+ + 1,2-dianteisopentadecanoyl-sn-glycerol 3-phosphate (12-methyl-tetradecanoyl, anteiso-C15)  (cytoplasm)
   Genes: AYS55_RS04780 or WP_000841614.1

74. anteisopentadecanoyl-phosphatidate cytidylyltransferase, EC 2.7.7.41
   CTP + H+ + 1,2-dianteisopentadecanoyl-sn-glycerol 3-phosphate (12-methyl-tetradecanoyl, anteiso-C15) -> CDP-1,2-dianteisopentadecanoylglycerol (12-methyl-tetradecanoyl, anteiso-C15) + Diphosphate  (cytoplasm)
   Genes: WP_000656958.1 or AYS55_RS01445

75. anteisopentadecanoyl-CDPdiacylglycerolsn-glycerol-3-phosphate 3-phosphatidyltransferase, EC 2.7.8.5
   CDP-1,2-dianteisopentadecanoylglycerol (12-methyl-tetradecanoyl, anteiso-C15) + Glycerol 3-phosphate -> CMP + H+ + Phosphatidylglycerophosphate (12-methyl-tetradecanoyl, anteiso-C15)  (cytoplasm)
   Genes: WP_000645590.1 or AYS55_RS02510

76. anteisopentadecanoyl-Phosphatidylglycerophosphate phosphohydrolase, EC 3.1.3.27
   H2O + Phosphatidylglycerophosphate (12-methyl-tetradecanoyl, anteiso-C15) -> Phosphatidylglycerol (12-methyl-tetradecanoyl, anteiso-C15) + phosphate  (cytoplasm)
   Genes: WP_000357302.1 or AYS55_RS06495

77. anteisopentadecanoyl-CDPdiacylglycerol-serine O-phosphatidyltransferase, EC 2.7.8.8
   CDP-1,2-dianteisopentadecanoylglycerol (12-methyl-tetradecanoyl, anteiso-C15) + L-serine -> CMP + H+ + Phosphatidylserine (12-methyl-tetradecanoyl, anteiso-C15)  (cytoplasm)
   Genes: AYS55_RS02240 or WP_001122213.1

78. anteisopentadecanoyl-phosphatidylserine decarboxylase, EC 4.1.1.65
   H+ + Phosphatidylserine (12-methyl-tetradecanoyl, anteiso-C15) -> CO2 + Phosphatidylethanolamine (12-methyl-tetradecanoyl, anteiso-C15)  (cytoplasm)
   Genes: WP_000226190.1

79. anteisopentadecanoyl-glycerol-3-phosphate O-acyltransferase, EC 2.3.1.15
   fa4coa,Anteiso-C15:0 CoA Anteisopentadecanoyl-CoA + Glycerol 3-phosphate + H+ -> 1-anteisopentadecanoyl-sn-glycerol 3-phosphate (12-methyl-tetradecanoyl, anteiso-C15) + CoA  (cytoplasm)
   Genes: WP_001877123.1 or (AYS55_RS05085 and AYS55_RS01365)

80. anteisoheptadecanoyl-1-acylglycerol-3-phosphate O-acyltransferase, EC 2.3.1.51
   1-anteisoheptadecanoyl-sn-glycerol 3-phosphate (14-methyl-hexadecanoyl, anteiso-C17) + fa12coa,Anteiso-C17:0 CoA Anteisoheptadecanoyl-CoA -> CoA + 1,2-dianteisoheptadecanoyl-sn-glycerol 3-phosphate (14-methyl-hexadecanoyl, anteiso-C17)  (cytoplasm)
   Genes: AYS55_RS04780 or WP_000841614.1

81. anteisoheptadecanoyl-phosphatidate cytidylyltransferase, EC 2.7.7.41
   CTP + H+ + 1,2-dianteisoheptadecanoyl-sn-glycerol 3-phosphate (14-methyl-hexadecanoyl, anteiso-C17) -> CDP-1,2-dianteisoheptadecanoylglycerol (14-methyl-hexadecanoyl, anteiso-C17) + Diphosphate  (cytoplasm)
   Genes: WP_000656958.1 or AYS55_RS01445

82. anteisoheptadecanoyl-CDPdiacylglycerolsn-glycerol-3-phosphate 3-phosphatidyltransferase, EC 2.7.8.5
   CDP-1,2-dianteisoheptadecanoylglycerol (14-methyl-hexadecanoyl, anteiso-C17) + Glycerol 3-phosphate -> CMP + H+ + Phosphatidylglycerophosphate (14-methyl-hexadecanoyl, anteiso-C17)  (cytoplasm)
   Genes: AYS55_RS02510 or WP_000645590.1

83. anteisoheptadecanoyl-Phosphatidylglycerophosphate phosphohydrolase, EC 3.1.3.27
   H2O + Phosphatidylglycerophosphate (14-methyl-hexadecanoyl, anteiso-C17) -> Phosphatidylglycerol (14-methyl-hexadecanoyl, anteiso-C17) + phosphate  (cytoplasm)
   Genes: WP_000357302.1 or AYS55_RS06495

84. anteisoheptadecanoyl-CDPdiacylglycerol-serine O-phosphatidyltransferase, EC 2.7.8.8
   CDP-1,2-dianteisoheptadecanoylglycerol (14-methyl-hexadecanoyl, anteiso-C17) + L-serine -> CMP + H+ + Phosphatidylserine (14-methyl-hexadecanoyl, anteiso-C17)  (cytoplasm)
   Genes: AYS55_RS02240 or WP_001122213.1

85. anteisoheptadecanoyl-phosphatidylserine decarboxylase, EC 4.1.1.65
   H+ + Phosphatidylserine (14-methyl-hexadecanoyl, anteiso-C17) -> CO2 + Phosphatidylethanolamine (14-methyl-hexadecanoyl, anteiso-C17)  (cytoplasm)
   Genes: WP_000226190.1

86. anteisoheptadecanoyl-glycerol-3-phosphate O-acyltransferase, EC 2.3.1.15
   fa12coa,Anteiso-C17:0 CoA Anteisoheptadecanoyl-CoA + Glycerol 3-phosphate -> 1-anteisoheptadecanoyl-sn-glycerol 3-phosphate (14-methyl-hexadecanoyl, anteiso-C17) + CoA  (cytoplasm)
   Genes: WP_001877123.1 or (AYS55_RS01365 and AYS55_RS05085)

87. N-Acyl-L-amino-acid amidohydrolase
   N-Acyl-L-amino acid + H2O <-> R total + H+ + L-2-Amino acid  (cytoplasm)
   Genes: WP_000992432.1

88. 6-carboxyhexanoate-CoA ligase, EC 6.2.1.14
   ATP + CoA + Pimelate -> AMP + Pimeloyl-CoA + Diphosphate  (cytoplasm)

89. Choline dehydrogenase (NADP)
   Choline + NADP+ <-> betaine aldehyde + H+ + NADPH  (cytoplasm)
   Genes: AYS55_RS04925 or AYS55_RS03540

90. diacylglycerol kinase (n-C12:0), EC 2.7.1.107
   1,2-Diacyl-sn-glycerol (didodecanoyl, n-C12:0) + ATP -> ADP + H+ + 1,2-didodecanoyl-sn-glycerol 3-phosphate  (cytoplasm)
   Genes: WP_001279216.1 or AYS55_RS06310

91. CDP-diacylglycerol synthetase (n-C12:0), EC 2.7.7.41
   CTP + H+ + 1,2-didodecanoyl-sn-glycerol 3-phosphate -> CDP-1,2-didodecanoylglycerol + Diphosphate  (cytoplasm)
   Genes: WP_000656958.1 or AYS55_RS01445

92. CDP-Diacylglycerol pyrophostatase (n-C12:0), EC 3.6.1.26
   CDP-1,2-didodecanoylglycerol + H2O -> CMP + 2 H+ + 1,2-didodecanoyl-sn-glycerol 3-phosphate  (cytoplasm)
   Genes: AYS55_RS07165

93. Phosphatidylglycerol synthase (n-C12:0), EC 2.7.8.5
   CDP-1,2-didodecanoylglycerol + Glycerol 3-phosphate -> CMP + H+ + Phosphatidylglycerophosphate (didodecanoyl, n-C12:0)  (cytoplasm)
   Genes: AYS55_RS02510 or WP_000645590.1

94. phosphatidylglycerol phosphate phosphatase (n-C14:0), EC 3.1.3.27
   H2O + Phosphatidylglycerophosphate (didodecanoyl, n-C12:0) -> Phosphatidylglycerol (didodecanoyl, n-C12:0) + phosphate  (cytoplasm)
   Genes: AYS55_RS06495 or WP_000357302.1

95. Phosphatidylserine syntase (n-C12:0), EC 2.7.8.8
   CDP-1,2-didodecanoylglycerol + L-serine -> CMP + H+ + phosphatidylserine (didodecanoyl, n-C12:0)  (cytoplasm)
   Genes: AYS55_RS02240 or WP_001122213.1

96. Phosphatidylserine decarboxylase (n-C12:0), EC 4.1.1.65
   H+ + phosphatidylserine (didodecanoyl, n-C12:0) -> CO2 + phosphatidylethanolamine (didodecanoyl, n-C12:0)  (cytoplasm)
   Genes: WP_000226190.1

97. diacylglycerol kinase (n-C14:0), EC 2.7.1.107
   1,2-Diacyl-sn-glycerol (ditetradecanoyl, n-C14:0) + ATP -> ADP + H+ + 1,2-ditetradecanoyl-sn-glycerol 3-phosphate  (cytoplasm)
   Genes: AYS55_RS06310 or WP_001279216.1

98. diacylglycerol kinase (n-C14:1), EC 2.7.1.107
   1,2-Diacyl-sn-glycerol (ditetradec-7-enoyl, n-C14:1) + ATP -> ADP + H+ + 1,2-ditetradec-7-enoyl-sn-glycerol 3-phosphate  (cytoplasm)
   Genes: AYS55_RS06310 or WP_001279216.1

99. CDP-diacylglycerol synthetase (n-C14:1), EC 2.7.7.41
   CTP + H+ + 1,2-ditetradec-7-enoyl-sn-glycerol 3-phosphate -> CDP-1,2-ditetradec-7-enoylglycerol + Diphosphate  (cytoplasm)
   Genes: AYS55_RS01445 or WP_000656958.1

100. CDP-Diacylglycerol pyrophostatase (n-C14:1), EC 3.6.1.26
   CDP-1,2-ditetradec-7-enoylglycerol + H2O -> CMP + 2 H+ + 1,2-ditetradec-7-enoyl-sn-glycerol 3-phosphate  (cytoplasm)
   Genes: AYS55_RS07165

101. Phosphatidylglycerol synthase (n-C14:1), EC 2.7.8.5
   CDP-1,2-ditetradec-7-enoylglycerol + Glycerol 3-phosphate -> CMP + H+ + Phosphatidylglycerophosphate (ditetradec-7-enoyl, n-C14:1)  (cytoplasm)
   Genes: AYS55_RS02510 or WP_000645590.1

102. phosphatidylglycerol phosphate phosphatase (n-C14:1), EC 3.1.3.27
   H2O + Phosphatidylglycerophosphate (ditetradec-7-enoyl, n-C14:1) -> Phosphatidylglycerol (ditetradec-7-enoyl, n-C14:1) + phosphate  (cytoplasm)
   Genes: AYS55_RS06495 or WP_000357302.1

103. Phosphatidylserine syntase (n-C14:1), EC 2.7.8.8
   CDP-1,2-ditetradec-7-enoylglycerol + L-serine -> CMP + H+ + phosphatidylserine (ditetradec-7-enoyl, n-C14:1)  (cytoplasm)
   Genes: AYS55_RS02240 or WP_001122213.1

104. Phosphatidylserine decarboxylase (n-C14:1), EC 4.1.1.65
   H+ + phosphatidylserine (ditetradec-7-enoyl, n-C14:1) -> CO2 + phosphatidylethanolamine (ditetradec-7-enoyl, n-C14:1)  (cytoplasm)
   Genes: WP_000226190.1

105. diacylglycerol kinase (n-C16:0), EC 2.7.1.107
   1,2-Diacyl-sn-glycerol (dihexadecanoyl, n-C16:0) + ATP -> ADP + H+ + 1,2-dihexadecanoyl-sn-glycerol 3-phosphate  (cytoplasm)
   Genes: AYS55_RS06310 or WP_001279216.1

106. diacylglycerol kinase (n-C16:1), EC 2.7.1.107
   1,2-Diacyl-sn-glycerol (dihexadec-9-enoyl, n-C16:1) + ATP -> ADP + H+ + 1,2-dihexadec-9-enoyl-sn-glycerol 3-phosphate  (cytoplasm)
   Genes: AYS55_RS06310 or WP_001279216.1

107. CDP-diacylglycerol synthetase (n-C16:1), EC 2.7.7.41
   CTP + H+ + 1,2-dihexadec-9-enoyl-sn-glycerol 3-phosphate -> CDP-1,2-dihexadec-9-enoylglycerol + Diphosphate  (cytoplasm)
   Genes: AYS55_RS01445 or WP_000656958.1

108. CDP-Diacylglycerol pyrophostatase (n-C16:1), EC 3.6.1.26
   CDP-1,2-dihexadec-9-enoylglycerol + H2O -> CMP + 2 H+ + 1,2-dihexadec-9-enoyl-sn-glycerol 3-phosphate  (cytoplasm)
   Genes: AYS55_RS07165

109. Phosphatidylglycerol synthase (n-C16:1), EC 2.7.8.5
   CDP-1,2-dihexadec-9-enoylglycerol + Glycerol 3-phosphate -> CMP + H+ + Phosphatidylglycerophosphate (dihexadec-9-enoyl, n-C16:1)  (cytoplasm)
   Genes: AYS55_RS02510 or WP_000645590.1

110. phosphatidylglycerol phosphate phosphatase (n-C16:1), EC 3.1.3.27
   H2O + Phosphatidylglycerophosphate (dihexadec-9-enoyl, n-C16:1) -> Phosphatidylglycerol (dihexadec-9-enoyl, n-C16:1) + phosphate  (cytoplasm)
   Genes: WP_000357302.1 or AYS55_RS06495

111. Phosphatidylserine syntase (n-C16:1), EC 2.7.8.8
   CDP-1,2-dihexadec-9-enoylglycerol + L-serine -> CMP + H+ + phosphatidylserine (dihexadec-9-enoyl, n-C16:1)  (cytoplasm)
   Genes: WP_001122213.1 or AYS55_RS02240

112. Phosphatidylserine decarboxylase (n-C16:1), EC 4.1.1.65
   H+ + phosphatidylserine (dihexadec-9-enoyl, n-C16:1) -> CO2 + phosphatidylethanolamine (dihexadec-9enoyl, n-C16:1)  (cytoplasm)
   Genes: WP_000226190.1

113. diacylglycerol kinase (n-C18:0), EC 2.7.1.107
   1,2-Diacyl-sn-glycerol (dioctadecanoyl, n-C18:0) + ATP -> ADP + H+ + 1,2-dioctadecanoyl-sn-glycerol 3-phosphate  (cytoplasm)
   Genes: WP_001279216.1 or AYS55_RS06310

114. diacylglycerol kinase (n-C18:1), EC 2.7.1.107
   1,2-Diacyl-sn-glycerol (dioctadec-11-enoyl, n-C18:1) + ATP -> ADP + H+ + 1,2-dioctadec-11-enoyl-sn-glycerol 3-phosphate  (cytoplasm)
   Genes: WP_001279216.1 or AYS55_RS06310

115. CDP-diacylglycerol synthetase (n-C18:1), EC 2.7.7.41
   CTP + H+ + 1,2-dioctadec-11-enoyl-sn-glycerol 3-phosphate -> CDP-1,2-dioctadec-11-enoylglycerol + Diphosphate  (cytoplasm)
   Genes: AYS55_RS01445 or WP_000656958.1

116. CDP-Diacylglycerol pyrophostatase (n-C18:1), EC 3.6.1.26
   CDP-1,2-dioctadec-11-enoylglycerol + H2O -> CMP + 2 H+ + 1,2-dioctadec-11-enoyl-sn-glycerol 3-phosphate  (cytoplasm)
   Genes: AYS55_RS07165

117. Phosphatidylglycerol synthase (n-C18:1), EC 2.7.8.5
   CDP-1,2-dioctadec-11-enoylglycerol + Glycerol 3-phosphate -> CMP + H+ + Phosphatidylglycerophosphate (dioctadec-11-enoyl, n-C18:1)  (cytoplasm)
   Genes: AYS55_RS02510 or WP_000645590.1

118. phosphatidylglycerol phosphate phosphatase (n-C18:1), EC 3.1.3.27
   H2O + Phosphatidylglycerophosphate (dioctadec-11-enoyl, n-C18:1) -> Phosphatidylglycerol (dioctadec-11-enoyl, n-C18:1) + phosphate  (cytoplasm)
   Genes: AYS55_RS06495 or WP_000357302.1

119. Phosphatidylserine syntase (n-C18:1), EC 2.7.8.8
   CDP-1,2-dioctadec-11-enoylglycerol + L-serine -> CMP + H+ + phosphatidylserine (dioctadec-11-enoyl, n-C18:1)  (cytoplasm)
   Genes: AYS55_RS02240 or WP_001122213.1

120. Phosphatidylserine decarboxylase (n-C18:1), EC 4.1.1.65
   H+ + phosphatidylserine (dioctadec-11-enoyl, n-C18:1) -> CO2 + phosphatidylethanolamine (dioctadec-11-enoyl, n-C18:1)  (cytoplasm)
   Genes: WP_000226190.1

121. Ethanolamine-Phosphate Cytidylyltransferase, EC 2.7.7.14
   (2-Aminoethyl)phosphonate + CTP + H+ -> CMP-2-aminoethylphosphonate + Diphosphate  (cytoplasm)
   Genes: AYS55_RS04720

122. glycerol-3-phosphate acyltransferase (C12:0), EC 2.3.1.15
   Dodecanoyl-ACP (n-C12:0ACP) + Glycerol 3-phosphate -> 1-acyl-sn-glycerol 3-phosphate(2-) + acyl carrier protein  (cytoplasm)
   Genes: WP_001877123.1 or (AYS55_RS05085 and AYS55_RS01365)

123. 1-tetradecanoyl-sn-glycerol 3-phosphate O-acyltransferase (n-C12:0), EC 2.3.1.51
   1-acyl-sn-glycerol 3-phosphate(2-) + Dodecanoyl-ACP (n-C12:0ACP) -> acyl carrier protein + 1,2-didodecanoyl-sn-glycerol 3-phosphate  (cytoplasm)
   Genes: WP_000841614.1 or AYS55_RS04780

124. glycerol-3-phosphate acyltransferase (C14:0), EC 2.3.1.15
   Glycerol 3-phosphate + Myristoyl-ACP (n-C14:0ACP) -> 1-tetradecanoyl-sn-glycerol 3-phosphate + acyl carrier protein  (cytoplasm)
   Genes: WP_001877123.1 or (AYS55_RS05085 and AYS55_RS01365)

125. 1-tetradecanoyl-sn-glycerol 3-phosphate O-acyltransferase (n-C14:0), EC 2.3.1.51
   1-tetradecanoyl-sn-glycerol 3-phosphate + Myristoyl-ACP (n-C14:0ACP) -> acyl carrier protein + 1,2-ditetradecanoyl-sn-glycerol 3-phosphate  (cytoplasm)
   Genes: AYS55_RS04780 or WP_000841614.1

126. glycerol-3-phosphate acyltransferase (C14:1), EC 2.3.1.15
   Glycerol 3-phosphate + cis-tetradec-7-enoyl-[acyl-carrier protein] (n-C14:1) -> 1-tetradec-7-enoyl-sn-glycerol 3-phosphate + acyl carrier protein  (cytoplasm)
   Genes: WP_001877123.1 or (AYS55_RS01365 and AYS55_RS05085)

127. 1-tetradec-7-enoyl-sn-glycerol 3-phosphate O-acyltransferase (n-C14:1), EC 2.3.1.51
   1-tetradec-7-enoyl-sn-glycerol 3-phosphate + cis-tetradec-7-enoyl-[acyl-carrier protein] (n-C14:1) -> acyl carrier protein + 1,2-ditetradec-7-enoyl-sn-glycerol 3-phosphate  (cytoplasm)
   Genes: AYS55_RS04780 or WP_000841614.1

128. glycerol-3-phosphate acyltransferase (C16:0), EC 2.3.1.15
   Glycerol 3-phosphate + Palmitoyl-ACP (n-C16:0ACP) -> 1-hexadecanoyl-sn-glycerol 3-phosphate + acyl carrier protein  (cytoplasm)
   Genes: WP_001877123.1 or (AYS55_RS05085 and AYS55_RS01365)

129. 1-hexadecanoyl-sn-glycerol 3-phosphate O-acyltransferase (n-C16:0), EC 2.3.1.51
   1-hexadecanoyl-sn-glycerol 3-phosphate + Palmitoyl-ACP (n-C16:0ACP) -> acyl carrier protein + 1,2-dihexadecanoyl-sn-glycerol 3-phosphate  (cytoplasm)
   Genes: AYS55_RS04780 or WP_000841614.1

130. glycerol-3-phosphate acyltransferase (C16:1), EC 2.3.1.15
   Glycerol 3-phosphate + cis-hexadec-9-enoyl-[acyl-carrier protein] (n-C16:1) -> 1-hexadec-9-enoyl-sn-glycerol 3-phosphate + acyl carrier protein  (cytoplasm)
   Genes: WP_001877123.1 or (AYS55_RS01365 and AYS55_RS05085)

131. 1-hexadec-7-enoyl-sn-glycerol 3-phosphate O-acyltransferase (n-C16:1), EC 2.3.1.51
   1-hexadec-9-enoyl-sn-glycerol 3-phosphate + cis-hexadec-9-enoyl-[acyl-carrier protein] (n-C16:1) -> acyl carrier protein + 1,2-dihexadec-9-enoyl-sn-glycerol 3-phosphate  (cytoplasm)
   Genes: AYS55_RS04780 or WP_000841614.1

132. glycerol-3-phosphate acyltransferase (C18:0), EC 2.3.1.15
   Glycerol 3-phosphate + Octadecanoyl-ACP (n-C18:0ACP) -> 1-octadecanoyl-sn-glycerol 3-phosphate + acyl carrier protein  (cytoplasm)
   Genes: WP_001877123.1 or (AYS55_RS01365 and AYS55_RS05085)

133. 1-octadecanoyl-sn-glycerol 3-phosphate O-acyltransferase (n-C18:0), EC 2.3.1.51
   1-octadecanoyl-sn-glycerol 3-phosphate + Octadecanoyl-ACP (n-C18:0ACP) -> acyl carrier protein + 1,2-dioctadecanoyl-sn-glycerol 3-phosphate  (cytoplasm)
   Genes: AYS55_RS04780 or WP_000841614.1

134. glycerol-3-phosphate acyltransferase (C18:1), EC 2.3.1.15
   Glycerol 3-phosphate + cis-octadec-11-enoyl-[acyl-carrier protein] (n-C18:1) -> 1-octadec-11-enoyl-sn-glycerol 3-phosphate + acyl carrier protein  (cytoplasm)
   Genes: WP_001877123.1 or (AYS55_RS01365 and AYS55_RS05085)

135. 1-octadec-7-enoyl-sn-glycerol 3-phosphate O-acyltransferase (n-C18:1), EC 2.3.1.51
   1-octadec-11-enoyl-sn-glycerol 3-phosphate + cis-octadec-11-enoyl-[acyl-carrier protein] (n-C18:1) -> acyl carrier protein + 1,2-dioctadec-11-enoyl-sn-glycerol 3-phosphate  (cytoplasm)
   Genes: WP_000841614.1 or AYS55_RS04780

136. Glycerol-3-Phosphate Dehydrogenase (NAD), EC 1.1.1.94
   Glycerol 3-phosphate + NAD+ <-> Dihydroxyacetone phosphate + H+ + NADH  (cytoplasm)
   Genes: AYS55_RS07630 or AYS55_RS07630

137. glycerol-3-phosphate dehydrogenase (NADP), EC 1.1.1.94
   Glycerol 3-phosphate + NADP+ -> Dihydroxyacetone phosphate + H+ + NADPH  (cytoplasm)
   Genes: AYS55_RS07630 or AYS55_RS07630

138. Phosphatidylcholine:Sterol O-Acyltransferase, EC 2.3.1.43
   cholesterol + Phosphatidylcholine -> lysophosphatidylcholine + cholesterol ester  (cytoplasm)
   Genes: AYS55_RS05820 or WP_000491904.1

139. Lysolecithin 2,3-acylmutase
   2-Acyl-Sn-Glycero-3-Phosphocholine <-> lysophosphatidylcholine  (cytoplasm)
   Genes: AYS55_RS00755 or WP_000688420.1 or AYS55_RS04420

140. anteisoheptadecanoyl-Diacylglycerol kinase, EC 2.7.1.107
   1,2-Dianteisoheptadecanoyl-sn-glycerol + ATP -> ADP + H+ + 1,2-dianteisoheptadecanoyl-sn-glycerol 3-phosphate (14-methyl-hexadecanoyl, anteiso-C17)  (cytoplasm)
   Genes: AYS55_RS06310 or WP_001279216.1

141. anteisopentadecanoyl-Diacylglycerol kinase, EC 2.7.1.107
   1,2-Dianteisopentadecanoyl-sn-glycerol + ATP -> ADP + H+ + 1,2-dianteisopentadecanoyl-sn-glycerol 3-phosphate (12-methyl-tetradecanoyl, anteiso-C15)  (cytoplasm)
   Genes: WP_001279216.1 or AYS55_RS06310

142. isoheptadecanoyl-Diacylglycerol kinase, EC 2.7.1.107
   1,2-Diisoheptadecanoyl-sn-glycerol + ATP -> ADP + H+ + 1,2-diisoheptadecanoyl-sn-glycerol 3-phosphate (15-methyl-hexadecanoyl, iso-C17)  (cytoplasm)
   Genes: WP_001279216.1 or AYS55_RS06310

143. isohexadecanoyl-Diacylglycerol kinase, EC 2.7.1.107
   1,2-Diisohexadecanoyl-sn-glycerol + ATP -> ADP + H+ + 1,2-diisohexadecanoyl-sn-glycerol 3-phosphate (14-methyl-pentadecanoyl, iso-C16)  (cytoplasm)
   Genes: AYS55_RS06310 or WP_001279216.1

144. isopentadecanoyl-Diacylglycerol kinase, EC 2.7.1.107
   1,2-Diisopentadecanoyl-sn-glycerol + ATP -> ADP + H+ + 1,2-diisopentadecanoyl-sn-glycerol 3-phosphate (13-methyl-tetradecanoyl, iso-C15)  (cytoplasm)
   Genes: WP_001279216.1 or AYS55_RS06310

145. isotetradecanoyl-Diacylglycerol kinase, EC 2.7.1.107
   1,2-Diisotetradecanoyl-sn-glycerol + ATP -> ADP + H+ + 1,2-diisotetradecanoyl-sn-glycerol 3-phosphate (12-methyl-tridecanoyl, iso-C14)  (cytoplasm)
   Genes: WP_001279216.1 or AYS55_RS06310

146. CTP:N-methylethanolamine-phosphate cytidylyltransferase
   N-methylethanolaminium phosphate(1-) + CTP + H+ <-> CDP-N-methylethanolamine + Diphosphate  (cytoplasm)
   Genes: AYS55_RS02495

147. Phosphoethanolamine Cytidyltransferase, EC 2.7.7.14
   CTP + O-phosphonatoethanaminium(1-) + H+ -> CDP-ethanolamine(1-) + Diphosphate  (cytoplasm)
   Genes: AYS55_RS04720

148. Alkyl Acylglycerol Phosphoethanolamine Transferase
   1-alkyl 2-acylglycerol + CDP-ethanolamine(1-) + H+ -> 1-alkyl 2-acylglycerol 3-phosphoethanolamine + CMP + H2O  (cytoplasm)
   Genes: AYS55_RS02720 or WP_000967101.1

Subsystem: Glycerophospholipid metabolism